StreptococcusEquinus.mdl (vicru93/Community-scale-metabolic-modelling-in-AD): genome-scale metabolic model of an organism or community that the file does not name
File StreptococcusEquinus.mdl.xml in the GitHub repository vicru93/Community-scale-metabolic-modelling-in-AD.

The model has 933 reactions, 896 metabolites and 1071 genes. Metabolites by compartment: cytosol 817, extracellular space 79.
The model file names no subsystems; reactions are grouped by the subsystem or pathway that their identifiers have in BiGG, VMH, KEGG or MetaCyc, so a group may be only a fragment of its pathway.

Subsystems (reactions, genes):
- Reactions with no subsystem: 104, 266
- Exchange and demand reactions: 80, 0
- Purine metabolism: 58, 66
- Pyrimidine metabolism: 51, 58
- Transport: 40, 107
- Fatty acid biosynthesis: 38, 29
- Glycerophospholipid metabolism: 35, 16
- Galactose metabolism: 27, 30
- Cysteine and methionine metabolism: 25, 32
- Phenylalanine, tyrosine and tryptophan biosynthesis: 22, 36
- Glycolysis / Gluconeogenesis: 20, 57
- Folate biosynthesis: 18, 22
- Glycine, serine and threonine metabolism: 17, 33
- Arginine and proline metabolism: 15, 25
- Porphyrin and chlorophyll metabolism: 15, 0
- Transport, Inner Membrane: 14, 39
- Pantothenate and CoA biosynthesis: 13, 19
- Alanine, aspartate and glutamate metabolism: 13, 37
- Valine, leucine and isoleucine biosynthesis: 13, 18
- Transport, extracellular: 13, 8
- Lysine biosynthesis: 12, 13
- Nicotinate and nicotinamide metabolism: 12, 18
- Ubiquinone and other terpenoid-quinone biosynthesis: 11, 10
- Histidine metabolism: 10, 19
- One carbon pool by folate: 10, 12
- Amino sugar and nucleotide sugar metabolism: 10, 17
- Peptidoglycan biosynthesis: 9, 11
- Riboflavin metabolism: 9, 7
- Alternate Carbon Metabolism: 9, 24
- Vitamin B6 metabolism: 9, 16
- Thiamine metabolism: 8, 10
- Fructose and mannose metabolism: 8, 12
- Terpenoid backbone biosynthesis: 8, 12
- Starch and sucrose metabolism: 7, 12
- Cell Envelope Biosynthesis: 7, 11
- Pentose phosphate pathway: 7, 14
- Streptomycin biosynthesis: 6, 14
- Citrate cycle (TCA cycle): 6, 6
- Murein Recycling: 6, 10
- Inorganic Ion Transport and Metabolism: 6, 12
- Pyruvate metabolism: 6, 11
- biotin biosynthesis I: 6, 8
- Glutathione metabolism: 5, 6
- Phenylalanine metabolism: 5, 16
- Cofactor and Prosthetic Group Biosynthesis: 5, 0
- Pentose and glucuronate interconversions: 4, 7
- superpathway of chorismate metabolism: 4, 1
- Transport, Outer Membrane Porin: 4, 5
- Methane metabolism: 3, 4
- Oxidative Phosphorylation: 3, 4
- Valine, leucine and isoleucine degradation: 3, 2
- Nitrogen metabolism: 3, 2
- D-Glutamine and D-glutamate metabolism: 3, 6
- Butanoate metabolism: 3, 3
- Amino Acid Metabolism: 2, 4
- Cysteine Metabolism: 2, 4
- Taurine and hypotaurine metabolism: 2, 4
- Inositol phosphate metabolism: 2, 2
- Transport, Nuclear: 2, 2
- Carbon fixation in photosynthetic organisms: 2, 4
- Lipoic acid metabolism: 2, 2
- Murein Biosynthesis: 2, 6
- Biotin metabolism: 2, 1
- Propanoate metabolism: 2, 5
- D-Alanine metabolism: 2, 4
- Glyoxylate and dicarboxylate metabolism: 2, 2
- beta-Alanine metabolism: 2, 4
- Tryptophan metabolism: 2, 2
- Biosynthesis of siderophore group nonribosomal peptides: 1, 2
- S-adenosyl-L-methionine cycle I: 1, 1
- Threonine and Lysine Metabolism: 1, 1
- (aminomethyl)phosphonate degradation: 1, 4
- Selenoamino acid metabolism: 1, 2
- L-lysine biosynthesis I: 1, 2
- Peptidoglycan Metabolism: 1, 2
- Aminobenzoate degradation: 1, 2
- Synthesis and degradation of ketone bodies: 1, 2
- Purine and Pyrimidine Biosynthesis: 1, 2
- superoxide radicals degradation: 1, 2
- rubber biosynthesis: 1, 2
- glycerol degradation V: 1, 4
- Tyrosine metabolism: 1, 2
- Methionine Metabolism: 1, 2
- Sulfur metabolism: 1, 1
- enterobacterial common antigen biosynthesis: 1, 2
- Benzoate degradation: 1, 4
- L-methionine salvage from L-homocysteine: 1, 2
- Methionine and cysteine metabolism: 1, 2
- Glycerolipid metabolism: 1, 3
- Styrene degradation: 1, 2
- Nucleotide Metabolism: 1, 2
- Lipopolysaccharide biosynthesis: 1, 6
- Other Amino Acid Metabolism: 1, 2
- 9-decynoate biosynthesis: 1, 6
- sedoheptulose bisphosphate bypass: 1, 2
- aminopropanol phosphate biosynthesis II: 1, 1
- base-degraded thiamine salvage: 1, 1
- pyruvate fermentation to acetate and lactate I: 1, 7
- superpathway of branched chain amino acid biosynthesis: 1, 2
- Transport, Mitochondrial: 1, 2
- ATP biosynthesis: 1, 16
- thiamine diphosphate biosynthesis I (E. coli): 1, 2
- ARG transport: 1, 4
- thioredoxin pathway: 1, 4
- thiazole biosynthesis I (facultative anaerobic bacteria): 1, 2
- glycogen degradation I: 1, 2
- thiazole component of thiamine diphosphate biosynthesis I: 1, 3
- Lysine degradation: 1, 0
- Nucleotide Salvage Pathway: 1, 0
- L-lysine degradation VII: 1, 0
- Fatty Acid Degradation: 1, 0
- poly(ribitol phosphate) wall teichoic acid biosynthesis I (B. subtilis): 1, 0
- Teichoic acid biosynthesis: 1, 0
- superpathway of phospholipid biosynthesis I (bacteria): 1, 0
- Carbon fixation pathways in prokaryotes: 1, 0

Biomass reaction GramNegativeBiomass: 0.0185166 DNA + 0.520917 Protein + 0.0580167 mRNA + 0.00665309 CoA + 0.00665309 ACP + 0.00665309 NAD + 0.00665309 NADP + 0.00665309 K+ + 0.00665309 Mg + 0.00665309 fe3 + 0.00665309 Ca2+ + 0.00665309 Cl- + 0.00665309 Co2+ + 0.00665309 Cu2+ + 0.00665309 FAD + 0.00665309 Fe2+ + 0.00665309 Mn2+ + 0.00665309 Sulfate + 0.00665309 Zn2+ + 0.00665309 Pyridoxal phosphate + 0.00665309 Riboflavin + 0.00665309 S-Adenosyl-L-methionine + 0.00665309 10-Formyltetrahydrofolate + 0.00665309 Tetrahydrofolate + 0.00665309 5-Methyltetrahydrofolate + 0.00665309 GSH + 0.00665309 Heme + 0.00665309 Siroheme + 0.00665309 Spermidine + 0.00665309 Putrescine + 0.00665309 TPP + 0.00665309 Ubiquinone-8 + 0.00665309 2-Demethylmenaquinone 8 + 0.00665309 Menaquinone 8 + 0.00665309 Calomide + 0.00665309 BIOT + 0.00665309 FMN + 0.00665309 UDP-N-acetylglucosamine + 0.0225795 Stearoylcardiolipin (B. subtilis) + 0.0225795 Phosphatidylglycerol dioctadecanoyl + 0.0225795 phosphatidylethanolamine dioctadecanoyl + 0.00300115 Stearoyllipoteichoic acid (n=24), linked, unsubstituted + 0.00300115 Stearoyllipoteichoic acid (n=24), linked, glucose substituted + 0.00300115 Stearoyllipoteichoic acid (n=24), linked, N-acetyl-D-glucosamine + 0.00300115 Stearoyllipoteichoic acid (n=24), linked, D-alanine substituted + 0.00300115 glycerol teichoic acid (n=45), linked, unsubstituted + 0.00300115 glycerol teichoic acid (n=45), linked, D-ala substituted + 0.00300115 glycerol teichoic acid (n=45), linked, glucose substituted + 0.00300115 tcam + 0.00300115 Bactoprenyl diphosphate + 0.00300115 Peptidoglycan polymer (n subunits) + 40 ATP + 40 H2O => 0.00665309 apo-ACP + 39.9933 Phosphate + 0.00665309 Dimethylbenzimidazole + 0.00665309 Cobinamide + 0.0120046 Peptidoglycan polymer (n-1 subunits) + 40 ADP + 40 H+ + Biomass